One subsystem of KBase model GCF_000007565.2, a genome-scale metabolic model of Pseudomonas putida KT2440: 85 reactions and 103 genes.
The model file names no subsystems; reactions are grouped by the subsystem or pathway that their identifiers have in BiGG, VMH, KEGG or MetaCyc, so a group may be only a fragment of its pathway.

- H+ [extracellular space] + Fumarate [extracellular space] <=> H+ [cytosol] + Fumarate [cytosol]. Transport of dicarboxylates, extracellular (EC 2.A.56.-.-), encoded by PP_1169 or PP_2056.
- Succinate [extracellular space] + H+ [extracellular space] <=> Succinate [cytosol] + H+ [cytosol]. Transport of succinate, extracellular (EC 2.A.56.-.-), encoded by PP_1169 or PP_2056.
- H2O [cytosol] + ATP [cytosol] + L-methionine R-oxide [extracellular space] => ADP [cytosol] + Phosphate [cytosol] + H+ [cytosol] + L-methionine R-oxide [cytosol]. L-methionine R-oxide transport via ABC system, encoded by PP_0113 and PP_5165 and PP_0112 and PP_0221 and PP_0219.
- H2O [cytosol] + ATP [cytosol] + Pb [cytosol] => ADP [cytosol] + Phosphate [cytosol] + H+ [cytosol] + Pb [extracellular space]. Lead (Pb+2) ABC transporter, encoded by PP_5139 and PP_0041 and PP_0586.
- Glycine [extracellular space] + H+ [extracellular space] <=> Glycine [cytosol] + H+ [cytosol]. glycine transport in/out via proton symport (EC 2.A.3.1.-), encoded by PP_4840.
- H2O [cytosol] + ATP [cytosol] + L-alanylglycine [extracellular space] => ADP [cytosol] + Phosphate [cytosol] + H+ [cytosol] + L-alanylglycine [cytosol]. oligopeptide-transporting ATPase (EC 3.6.3.23, 3.A.1.5.-), encoded by PP_4453 or (PP_0882 and PP_5283 and PP_0885 and PP_0884) or PP_4458.
- H2O [cytosol] + ATP [cytosol] + ala-L-Thr-L [extracellular space] => ADP [cytosol] + Phosphate [cytosol] + H+ [cytosol] + ala-L-Thr-L [cytosol]. Dipeptide transport via ABC system (ala-thr) (EC 3.A.1.5.-), encoded by PP_4453 or (PP_0882 and PP_0885 and PP_0884 and PP_5283) or PP_4458.
- PPi [cytosol] + H+ [cytosol] => PPi [extracellular space] + H+ [extracellular space]. phosphate ABC transporter permease protein, encoded by PP_4103 and PP_1373.
- H2O [cytosol] + ATP [cytosol] + ala-L-glu-L [extracellular space] => ADP [cytosol] + Phosphate [cytosol] + H+ [cytosol] + ala-L-glu-L [cytosol]. Dipeptide transport via ABC system (ala-glu) (EC 3.A.1.5.-), encoded by PP_4453 or (PP_0882 and PP_5283 and PP_0885 and PP_0884) or PP_4458.
- Phosphoenolpyruvate [cytosol] + Salicin [extracellular space] <=> Pyruvate [cytosol] + Salicin-6P [cytosol]. salicin transport via PEP:Pyr PTS, encoded by PP_0793.
- H+ [extracellular space] + Glycerol-3-phosphate [extracellular space] <=> H+ [cytosol] + Glycerol-3-phosphate [cytosol]. glycerol-3-phosphate transport in via proton symport, encoded by PP_2548.
- H+ [extracellular space] + L-Leucine [extracellular space] <=> H+ [cytosol] + L-Leucine [cytosol]. Branched chain amino acid:H+ symporter (Leucine), encoded by PP_4184.
- H2O [cytosol] + ATP [cytosol] + Cys-Gly [extracellular space] => ADP [cytosol] + Phosphate [cytosol] + H+ [cytosol] + Cys-Gly [cytosol]. oligopeptide-transporting ATPase (EC 3.6.3.23, 3.A.1.5.-), encoded by PP_4453 or (PP_0882 and PP_5283 and PP_0885 and PP_0884) or PP_4458.
- (R)-3-Hydroxybutanoate [extracellular space] <=> (R)-3-Hydroxybutanoate [cytosol]. transport of (r)-3-hydroxybutanoate [extraorganism-cytosol](passive), encoded by PP_3074.
- NH3 [extracellular space] <=> NH3 [cytosol]. Ammonia transport via diffusion, encoded by PP_5233 and PP_2106.
- H2O [cytosol] + ATP [cytosol] + hexanesulfonate [extracellular space] => ADP [cytosol] + Phosphate [cytosol] + H+ [cytosol] + hexanesulfonate [cytosol]. hexanesulfonate transport via ABC system, encoded by PP_3528 and PP_0237 and PP_0240 and PP_0239.
- H2O [cytosol] + ATP [cytosol] + Gly-Met [extracellular space] => ADP [cytosol] + Phosphate [cytosol] + H+ [cytosol] + Gly-Met [cytosol]. oligopeptide-transporting ATPase (EC 3.6.3.23, 3.A.1.5.-), encoded by PP_4453 or (PP_0882 and PP_0885 and PP_0884 and PP_5283) or PP_4458.
- H+ [extracellular space] + GABA [extracellular space] <=> H+ [cytosol] + GABA [cytosol]. Proline-specific permease, encoded by PP_2911 and PP_4407 and PP_4106 and PP_4756 and PP_2543 and PP_0284.
- 0.5 O2 [cytosol] + 2.5 H+ [cytosol] + Ubiquinol-8 [cytosol] => H2O [cytosol] + 2.5 H+ [extracellular space] + Ubiquinone-8 [cytosol]. cytochrome oxidase bo3 (ubiquinol-8: 2.5 protons), encoded by PP_0812 or PP_0814 or PP_0815 or PP_0813 or (PP_4650 and PP_4651 and PP_3338) or PP_4193 or (PP_1317 and PP_1318).
- H+ [extracellular space] + Palmitate [extracellular space] <=> H+ [cytosol] + Palmitate [cytosol]. Hexadecanoate transport via proton symport, encoded by PP_1689.
- H2O [cytosol] + ATP [cytosol] + ala-L-asp-L [extracellular space] => ADP [cytosol] + Phosphate [cytosol] + H+ [cytosol] + ala-L-asp-L [cytosol]. oligopeptide-transporting ATPase (EC 3.6.3.23, 3.A.1.5.-), encoded by PP_4453 or (PP_0882 and PP_0884 and PP_0885 and PP_5283) or PP_4458.
- H+ [extracellular space] + L-Isoleucine [extracellular space] <=> H+ [cytosol] + L-Isoleucine [cytosol]. Branched chain amino acid:H+ symporter (Isoleucine), encoded by PP_4184.
- H2O [cytosol] + ATP [cytosol] + Gly-Phe [extracellular space] => ADP [cytosol] + Phosphate [cytosol] + H+ [cytosol] + Gly-Phe [cytosol]. Gly-Phe ABC transporters (EC 3.A.1.5.-), encoded by PP_4453 or (PP_0882 and PP_5283 and PP_0885 and PP_0884) or PP_4458.
- H+ [extracellular space] + D-Serine [extracellular space] <=> H+ [cytosol] + D-Serine [cytosol]. D-serine transport via proton symport (EC 2.A.3.1.-), encoded by PP_4840.
- L-Arginine [extracellular space] + H+ [extracellular space] <=> L-Arginine [cytosol] + H+ [cytosol]. ARGt2, encoded by PP_3727.
- L-Serine [extracellular space] + H+ [extracellular space] <=> L-Serine [cytosol] + H+ [cytosol]. SERt2 (EC 2.A.42.-.-), encoded by PP_4840 or PP_3589.
- H2O [cytosol] + ATP [cytosol] + Ferrichrome [extracellular space] => ADP [cytosol] + Phosphate [cytosol] + H+ [cytosol] + Ferrichrome [cytosol]. ferrichrome transport via ABC system, encoded by PP_2591.
- L-Aspartate [extracellular space] + H+ [extracellular space] <=> L-Aspartate [cytosol] + H+ [cytosol]. Aspartate-H+ symport, encoded by PP_0137.
- H2O [cytosol] + ATP [cytosol] + Gly-Cys [extracellular space] => ADP [cytosol] + Phosphate [cytosol] + H+ [cytosol] + Gly-Cys [cytosol]. Gly-Cys ABC transporters (EC 3.A.1.5.-), encoded by PP_4453 or (PP_0882 and PP_0885 and PP_0884 and PP_5283) or PP_4458.
- H+ [extracellular space] + XAN [extracellular space] <=> H+ [cytosol] + XAN [cytosol]. Xanthine ion-coupled transport (EC 2.A.40.-.-), encoded by PP_4290.
- H2O [cytosol] + ATP [cytosol] + Gly-Gln [extracellular space] => ADP [cytosol] + Phosphate [cytosol] + H+ [cytosol] + Gly-Gln [cytosol]. oligopeptide-transporting ATPase (EC 3.6.3.23, 3.A.1.5.-), encoded by PP_4453 or (PP_0882 and PP_0885 and PP_0884 and PP_5283) or PP_4458.
- H+ [extracellular space] + Allantoin [extracellular space] <=> H+ [cytosol] + Allantoin [cytosol]. allantoin transport in via proton symport, encoded by PP_0709.
- H2O [cytosol] + ATP [cytosol] + Vitamin B12r [extracellular space] => ADP [cytosol] + Phosphate [cytosol] + H+ [cytosol] + Vitamin B12r [cytosol]. ATP phosphohydrolase (vitamin B12-importing) (EC 3.6.3.33), encoded by PP_0524.
- H+ [extracellular space] + D-Alanine [extracellular space] <=> H+ [cytosol] + D-Alanine [cytosol]. D-alanine transport via proton symport (EC 2.A.3.1.-), encoded by PP_4840 or PP_4840.
- H+ [extracellular space] + Cytosine [extracellular space] <=> H+ [cytosol] + Cytosine [cytosol]. cytosine transport in via proton symport, encoded by (PP_3655 and PP_3641 and PP_3187) or PP_0709.
- H+ [extracellular space] + Thiamin [extracellular space] <=> H+ [cytosol] + Thiamin [cytosol]. Thiamine transporter, encoded by PP_0709.
- H2O [cytosol] + ATP [cytosol] + Thyminose [extracellular space] => ADP [cytosol] + Phosphate [cytosol] + H+ [cytosol] + Thyminose [cytosol]. monosaccharide-transporting ATPase (EC 3.6.3.17), encoded by PP_2456 and PP_2459 and PP_2455 and PP_2454.
- Arsenate [cytosol] => Arsenate [extracellular space]. Arsenate transporter, encoded by PP_2717 and PP_1929.
- Phosphate [cytosol] + H+ [cytosol] => Phosphate [extracellular space] + H+ [extracellular space]. Inorganic phosphate transporter (EC 2.A.20.-.-), encoded by PP_4103 and PP_1373.
- Zn2+ [cytosol] + H+ [extracellular space] + K+ [extracellular space] <=> Zn2+ [extracellular space] + H+ [cytosol] + K+ [cytosol]. ZN2t4, encoded by PP_0026.
- L-Tryptophan [extracellular space] + H+ [extracellular space] <=> L-Tryptophan [cytosol] + H+ [cytosol]. L-tryptophan transport in via proton symport (EC 2.A.3.1.-), encoded by PP_4495 and PP_0927.
- H2O [cytosol] + ATP [cytosol] + Gly-Tyr [extracellular space] => ADP [cytosol] + Phosphate [cytosol] + H+ [cytosol] + Gly-Tyr [cytosol]. Gly-Try ABC transporters (EC 3.A.1.5.-), encoded by PP_4453 or (PP_0882 and PP_0884 and PP_0885 and PP_5283) or PP_4458.
- H+ [cytosol] + Na+ [extracellular space] <=> H+ [extracellular space] + Na+ [cytosol]. Proton sodium antiport, encoded by (PP_5355 and PP_5066 and PP_1467) or (PP_1132 and PP_3958) or PP_1587 or PP_1587.
- H+ [extracellular space] + Myristic acid [extracellular space] <=> H+ [cytosol] + Myristic acid [cytosol]. Tetradecanoate transport via proton symport, encoded by PP_1689.
- H+ [extracellular space] + D-Glucarate [extracellular space] <=> H+ [cytosol] + D-Glucarate [cytosol]. D-glucarate transport via proton symport, reversible (EC 2.A.3.1.-), encoded by PP_2837 and PP_3600.
- Co2+ [cytosol] <=> Co2+ [extracellular space]. cobalt transport in/out via permease (no H+), encoded by PP_2955 and PP_1843 and PP_2085.
- H2O [cytosol] + ATP [cytosol] + L-Methionine S-oxide [extracellular space] => ADP [cytosol] + Phosphate [cytosol] + H+ [cytosol] + L-Methionine S-oxide [cytosol]. L-methionine S-oxide transport via ABC system, encoded by PP_0113 and PP_5165 and PP_0112 and PP_0221 and PP_0219.
- 2-Oxoglutarate [extracellular space] + H+ [extracellular space] <=> 2-Oxoglutarate [cytosol] + H+ [cytosol]. Transport of a-ketoglutarate, extracellular (EC 2.A.1.6.-), encoded by PP_1400.
- H2O [cytosol] + ATP [cytosol] + Ala-Leu [extracellular space] => ADP [cytosol] + Phosphate [cytosol] + H+ [cytosol] + Ala-Leu [cytosol]. oligopeptide-transporting ATPase (EC 3.6.3.23, 3.A.1.5.-), encoded by PP_4453 or (PP_0882 and PP_0885 and PP_0884 and PP_5283) or PP_4458.
- H2O [cytosol] + ATP [cytosol] + Nitrate [extracellular space] => ADP [cytosol] + Phosphate [cytosol] + H+ [cytosol] + Nitrate [cytosol]. nitrate-transporting ATPase (EC 3.6.3.26, 7.3.2.e), encoded by PP_3228 and PP_3229 and PP_3217.
- H+ [extracellular space] + Nitrate [extracellular space] <=> H+ [cytosol] + Nitrate [cytosol]. nitrate transport in via proton symport, encoded by PP_2092 and PP_3391.
- H+ [extracellular space] + K+ [extracellular space] + Cd2+ [cytosol] <=> H+ [cytosol] + K+ [cytosol] + Cd2+ [extracellular space]. cadminum transport out via antiport, encoded by PP_0026.
- H+ [extracellular space] + Aminoethanol [extracellular space] <=> H+ [cytosol] + Aminoethanol [cytosol]. ethanolamine transport in/out via proton symport (EC 2.A.3.5.-), encoded by PP_0544.
- H2O [cytosol] + ATP [cytosol] + L-Cysteate [extracellular space] => ADP [cytosol] + Phosphate [cytosol] + H+ [cytosol] + L-Cysteate [cytosol]. cysteate transport via ABC system, encoded by PP_3528 and PP_0237 and PP_0240 and PP_0239.
- H2O [cytosol] + ATP [cytosol] + gly-asp-L [extracellular space] => ADP [cytosol] + Phosphate [cytosol] + H+ [cytosol] + gly-asp-L [cytosol]. oligopeptide-transporting ATPase (EC 3.6.3.23), encoded by PP_4453 or (PP_0882 and PP_5283 and PP_0885 and PP_0884) or PP_4458.
- H2O [cytosol] + ATP [cytosol] + MOPS [extracellular space] => ADP [cytosol] + Phosphate [cytosol] + H+ [cytosol] + MOPS [cytosol]. MOPS transport via ABC system, encoded by PP_3528 and PP_0237 and PP_0239 and PP_0240.
- H+ [extracellular space] + HYXN [extracellular space] <=> H+ [cytosol] + HYXN [cytosol]. Hypoxanthine ion-coupled transport, encoded by PP_4653 and PP_4284.
- H2O [cytosol] + ATP [cytosol] + gly-pro-L [extracellular space] => ADP [cytosol] + Phosphate [cytosol] + H+ [cytosol] + gly-pro-L [cytosol]. Dipeptide transport via ABC system (gly-pro-L) (EC 3.A.1.5.-), encoded by PP_4453 or (PP_0882 and PP_0885 and PP_0884 and PP_5283) or PP_4458.
- Sulfate [extracellular space] + H+ [extracellular space] <=> Sulfate [cytosol] + H+ [cytosol]. sulfate transport in via proton symport (EC 2.A.53.-.-), encoded by PP_0075 and PP_1407 and PP_4112.
- 0.5 O2 [cytosol] + 6 H+ [cytosol] + 2 Cytochrome c2+ [cytosol] <=> H2O [cytosol] + 4 H+ [extracellular space] + 2 Cytochrome c3+ [cytosol]. cytochrome-c oxidase (H+/e- = 2) (EC 1.9.3.1), encoded by PP_0104 and PP_0106 and PP_0103.
- H2O [cytosol] + ATP [cytosol] + D-Ribose [cytosol] => ADP [cytosol] + Phosphate [cytosol] + H+ [cytosol] + D-Ribose [extracellular space]. D-ribose transport out via ABC system (EC 3.A.1.2.-), encoded by PP_2456 and PP_2459 and PP_2455 and PP_2454.
- H2O [cytosol] + ATP [cytosol] + Gly-Leu [extracellular space] => ADP [cytosol] + Phosphate [cytosol] + H+ [cytosol] + Gly-Leu [cytosol]. Gly-Leu ABC transporters (EC 3.A.1.5.-), encoded by PP_4453 or (PP_0882 and PP_0884 and PP_0885 and PP_5283) or PP_4458.
- H+ [extracellular space] + L-Tyrosine [extracellular space] <=> H+ [cytosol] + L-Tyrosine [cytosol]. TYRt6 (EC 2.A.3.1.-), encoded by PP_4495 and PP_0927.
- O2 [extracellular space] <=> O2 [cytosol]. O2 transport via diffusion, no gene assigned.
- H2O [cytosol] + ATP [cytosol] + Vitamin B12 [extracellular space] => ADP [cytosol] + Phosphate [cytosol] + H+ [cytosol] + Vitamin B12 [cytosol]. Vitamin ABC transport, encoded by PP_0524.
- H+ [extracellular space] + Choline [extracellular space] <=> H+ [cytosol] + Choline [cytosol]. choline transport via proton symport, encoded by PP_2692 and PP_0229 and PP_5061 and PP_5374 and PP_3957 and PP_3628.
- H2O [cytosol] + ATP [cytosol] + gly-glu-L [extracellular space] => ADP [cytosol] + Phosphate [cytosol] + H+ [cytosol] + gly-glu-L [cytosol]. Dipeptide transport via ABC system (gly-glu), encoded by PP_4453 or (PP_0882 and PP_5283 and PP_0885 and PP_0884) or PP_4458.
- H+ [extracellular space] + L-Valine [extracellular space] <=> H+ [cytosol] + L-Valine [cytosol]. L-valine transport in via proton symport, encoded by PP_4184.
- H2O [cytosol] + ATP [cytosol] + Ala-Gln [extracellular space] => ADP [cytosol] + Phosphate [cytosol] + H+ [cytosol] + Ala-Gln [cytosol]. oligopeptide-transporting ATPase (EC 3.6.3.23, 3.A.1.5.-), encoded by PP_4453 or (PP_0882 and PP_0885 and PP_0884 and PP_5283) or PP_4458.
- H+ [extracellular space] + Uracil [extracellular space] <=> H+ [cytosol] + Uracil [cytosol]. Uracil permease (EC 2.A.40.-.-), encoded by PP_0709 or PP_0745.
- H2O [cytosol] + ATP [cytosol] + met-L-ala-L [extracellular space] => ADP [cytosol] + Phosphate [cytosol] + H+ [cytosol] + met-L-ala-L [cytosol]. Dipeptide transport via ABC system (met-ala) (EC 3.A.1.5.-), encoded by PP_4453 or (PP_0882 and PP_5283 and PP_0885 and PP_0884) or PP_4458.
- H2O [cytosol] + ATP [cytosol] + gly-asn-L [extracellular space] => ADP [cytosol] + Phosphate [cytosol] + H+ [cytosol] + gly-asn-L [cytosol]. Dipeptide transport via ABC system (gly-asn) (EC 3.A.1.5.-), encoded by PP_4453 or (PP_0882 and PP_5283 and PP_0885 and PP_0884) or PP_4458.
- H+ [extracellular space] + ocdca [extracellular space] <=> H+ [cytosol] + ocdca [cytosol]. Octadecanoate transport via proton symport, encoded by PP_1689.
- H2O [cytosol] + ATP [cytosol] + Ala-His [extracellular space] => ADP [cytosol] + Phosphate [cytosol] + H+ [cytosol] + Ala-His [cytosol]. oligopeptide-transporting ATPase (EC 3.6.3.23, 3.A.1.5.-), encoded by PP_4453 or (PP_0882 and PP_0884 and PP_0885 and PP_5283) or PP_4458.
- L-Phenylalanine [extracellular space] + H+ [extracellular space] <=> L-Phenylalanine [cytosol] + H+ [cytosol]. PHEt6 (EC 2.A.3.1.-), encoded by PP_4495 and PP_0927.
- H+ [extracellular space] + L-Malate [extracellular space] <=> H+ [cytosol] + L-Malate [cytosol]. Maltose permease MAL31 (EC 2.A.56.-.-), encoded by PP_2056.
- CO2 [extracellular space] <=> CO2 [cytosol]. CO2 transporter via diffusion, no gene assigned.
- 4-Hydroxy-benzylalcohol [cytosol] => 4-Hydroxy-benzylalcohol [extracellular space]. transport of 4-hydroxybenzyl alcohol [extraorganism-cytosol](passive), no gene assigned.
- Cl- [extracellular space] => Cl- [cytosol]. chlorideion transport out via diffusion, no gene assigned.
- H2O [cytosol] + ATP [cytosol] + Cu2+ [extracellular space] => ADP [cytosol] + Phosphate [cytosol] + Cu2+ [cytosol] + H+ [cytosol]. Copper transport via ABC system, encoded by PP_5139 and PP_0041 and PP_4261 and PP_0586.
- H2O [cytosol] + ATP [cytosol] + Cu2+ [cytosol] => ADP [cytosol] + Phosphate [cytosol] + Cu2+ [extracellular space] + H+ [cytosol]. Copper-transporting ATPase (EC 3.6.3.-, 3.6.3.4, 3.A.3.-.-), encoded by PP_5139 and PP_0041 and PP_4261 and PP_0586.
- H2O [cytosol] + ATP [cytosol] + Mg [extracellular space] => ADP [cytosol] + Phosphate [cytosol] + H+ [cytosol] + Mg [cytosol]. Mg2+-importing ATPase (EC 3.6.3.2, 7.2.2.m), no gene assigned.
- Mg [cytosol] <=> Mg [extracellular space]. magnesium transport in/out via permease (no H+) (EC 1.A.35.-.-), encoded by PP_2955 and PP_1843 and PP_2085.
- L-Proline [cytosol] <=> L-Proline [extracellular space]. EX_pro_L_e, encoded by PP_5330 and PP_3666 and PP_4433 and PP_2914.
- H+ [extracellular space] + L-Proline [extracellular space] <=> H+ [cytosol] + L-Proline [cytosol]. L-proline transport in via proton symport, encoded by PP_5330 and PP_2914 and PP_4433 and PP_3666.

Subsystem: Transport